Lipoic acid metabolism in an organism or community that the file does not name
Subsystem of 1496.2542.PATRIC.KEGGprot.bhi (csbl/cdifficile_diet_interactions), a genome-scale metabolic model of an organism or community that the file does not name. It holds 3 reactions and 4 genes.
The model file names no subsystems; reactions are grouped by the subsystem or pathway that their identifiers have in BiGG, VMH, KEGG or MetaCyc, so a group may be only a fragment of its pathway.
Identifiers like cdc:CD196_0047 are KEGG genes, often of other species, which seem to stand in for this genome's matching genes.

reaction | equation | compartment | EC | gene rule | PMID
ATP:lipoate adenylyltransferase | (R)-Lipoic acid + ATP => PPi + Lipoyl-AMP | cytosol | 2.7.7.63 | cdc:CD196_0047 or cdf:CD630_07330 or cdc:CD196_1577 | -
rxn07585 | Lipoyl-AMP + Apoprotein <=> AMP + Protein N6-(lipoyl)lysine + 2 H+ | cytosol | 2.7.7.63 | cdc:CD196_0047 or cdf:CD630_07330 or cdc:CD196_1577 | -
octanoyl-[acp]:protein N6-octanoyltransferase | Apoprotein + Octanoyl-ACP <=> Protein N6-(octanoyl)lysine + H+ + ACP | cytosol | 2.3.1.181 | bdo:EL88_08185 | -